One subsystem of AGORA2 Escherichia coli CB7326, a genome-scale metabolic model of Escherichia coli CB7326, version 2.01: 18 reactions and 30 genes.

reaction | equation | compartment | EC | gene rule | PMID
2-Hydroxybutyrate:NAD+ Oxidoreductase | 2-Hydroxybutyrate + NAD+ <-> 2-Oxobutanoate + H+ + NADH | cytosol | 1.1.1.27 | ECCB7326_RS23155 | -
2-Oxobutanoate formate lyase | 2-Oxobutanoate + CoA -> Formate + Propanoyl-CoA | cytosol | 2.3.1.54 | (ECCB7326_RS25305 or ECCB7326_RS20550) or ECCB7326_RS20550 | -
2-Methylcitrate Synthase | H2O + Oxaloacetate + Propanoyl-CoA -> 2-methylcitrate(3-) + CoA + H+ | cytosol | 2.3.3.5 | ECCB7326_RS25590 | -
2-methylcitrate dehydratase | 2-methylcitrate(3-) -> (Z)-but-2-ene-1,2,3-tricarboxylate + H2O | cytosol | 4.2.1.79 | ECCB7326_RS01940 or WP_001275870.1 | -
2-methylisocitrate dehydratase | (Z)-but-2-ene-1,2,3-tricarboxylate + H2O -> (2S,3R)-3-hydroxybutane-1,2,3-tricarboxylate | cytosol | 4.2.1.99 | - | -
methylisocitrate lyase | (2S,3R)-3-hydroxybutane-1,2,3-tricarboxylate <-> Pyruvate + Succinate | cytosol | 4.1.3.30 | WP_000052201.1 or ECCB7326_RS01930 | -
Malonyl CoA pyruvate carboxytransferase | Malonyl-CoA + Pyruvate <-> Acetyl-CoA + Oxaloacetate | cytosol | - | ECCB7326_RS26920 | -
S 2 Methyl 3 oxopropanoyl CoA pyruvate carboxyltransferase | (S)-methylmalonyl-CoA(5-) + Pyruvate <-> Oxaloacetate + Propanoyl-CoA | cytosol | - | ECCB7326_RS26920 | -
Propanoyl-CoA:acetyl-CoA C-acyltransferase | choloyl-CoA(4-) + Propanoyl-CoA <-> 3alpha,7alpha,12alpha-trihydroxy-24-oxo-5beta-cholestan-26-oyl-CoA(4-) + CoA | cytosol | - | ECCB7326_RS01980 or WP_001301800.1 | -
Phosphate acetyltransferase | phosphate + Propanoyl-CoA -> CoA + Propanoyl phosphate | cytosol | 2.3.1.8 | ECCB7326_RS16345 or WP_000086716.1 or WP_000582946.1 | -
Propionate kinase | ADP + Propanoyl phosphate <-> ATP + Propionate | cytosol | 2.7.2.1 | (ECCB7326_RS16340 or ECCB7326_RS20555 or WP_000095707.1) or (WP_001301837.1 or ECCB7326_RS20555) or (ECCB7326_RS20555 or WP_001301837.1) | -
Acetate Coenzyme A Ligase (ADP-Forming) | ATP + CoA + Propionate -> ADP + phosphate + Propanoyl-CoA | cytosol | 6.2.1.13 | (ECCB7326_RS26000 or WP_000078217.1) and (ECCB7326_RS01945 or WP_000010271.1) | -
Acetyl Coenzyme A Synthase (Propionate) | ATP + CoA + Propionate -> AMP + Propanoyl-CoA + Diphosphate | cytosol | 6.2.1.17 | WP_000010271.1 or ECCB7326_RS01945 | -
3-Hydroxypropionate Dehydrogenase | 3-hydroxypropionate + NAD+ <-> H+ + 3-oxopropanoate + NADH | cytosol | 1.1.1.59 | ECCB7326_RS10955 | -
3-Oxopropanoate:NADP+ oxidoreductase (decarboxylating, CoA-acetylating) | CoA + 3-oxopropanoate + NADP+ <-> H+ + Malonyl-CoA + NADPH | cytosol | - | ECCB7326_RS22065 or WP_000799956.1 | -
Acetoacetyl Coenzyme A:Acetate Coa-Transferase | Acetoacetate + ATP + CoA -> Acetoacetyl-CoA + AMP + Diphosphate | cytosol | 6.2.1.16 | (ECCB7326_RS12535 or WP_000954308.1) and unknown gene | -
ATP:branched-chain-fatty-acid 1-phosphotransferase | ATP + H+ + Isobutyrate, 2-Methylpropanoate <-> 2-Methylpropanoyl phosphate + ADP | cytosol | - | WP_001290322.1 | -
Methylmalonyl-CoA mutase | Succinyl-CoA <-> (R)-methylmalonyl-CoA(5-) | cytosol | 5.4.99.2 | WP_000064252.1 or ECCB7326_RS19510 | -

Subsystem: Propanoate metabolism